De Novo Triacylglycerol Biosynthesis TG(14:0/24:0/22:6(4Z,7Z,10Z,13Z,16Z,19Z)) (SMP0016382, PW017257)

Organism: Homo sapiens
Category: Metabolite Pathway / Metabolic

Description:
A triglyceride (TG, triacylglycerol, TAG, or triacylglyceride) is an ester derived from glycerol and three fatty acids. Triglycerides are the main constituents of body fat in humans and other animals, as well as vegetable fat. They are also present in the blood to enable the bidirectional transference of adipose fat and blood glucose from the liver, and are a major component of human skin oils. (Wikipedia) De novo biosynthesis of triglycerides is also known as the phosphatidic acid pathway, and it is mainly associated with the liver and adipose tissue. All membrane-localized enzymes are coloured dark green in the image. First, dihydroxyacetone phosphate (or glycerone phosphate) from glycolysis is used by the cytosolic enzyme glycerol-3-phosphate dehydrogenase [NAD(+)] to synthesize sn-glycerol 3-phosphate. Second, the mitochondrial outer membrane enzyme glycerol-3-phosphate acyltransferase esterifies an acyl-group to the sn-1 position of sn-glycerol 3-phosphate to form 1-acyl-sn-glycerol 3-phosphate (lysophosphatidic acid or LPA). The next three steps are localized to the endoplasmic reticulum membrane. The enzyme 1-acyl-sn-glycerol-3-phosphate acyltransferase converts LPA into phosphatidic acid (1,2-diacyl-sn-glycerol 3-phosphate) by esterifying an acyl-group to the sn-2 position of the glycerol backbone. Next, magnesium-dependent phosphatidate phosphatase catalyzes the conversion of phosphatidic acid into diacylglycerol. Last, the enzyme diacylglycerol O-acyltransferase synthesizes triacylglycerol from diacylglycerol and a fatty acyl-CoA.

Proteins:
Glycerol-3-phosphate acyltransferase 1, mitochondrial (GPAM, Q9HCL2); Glycerol-3-phosphate dehydrogenase [NAD(+)], cytoplasmic (GPD1, P21695); 1-acyl-sn-glycerol-3-phosphate acyltransferase alpha (AGPAT1, Q99943); Diacylglycerol O-acyltransferase 1 (DGAT1, O75907); Phosphatidate phosphatase LPIN1 (LPIN1, Q14693)

Metabolites:
Coenzyme A; DG(14:0/24:0/0:0); Dihydroxyacetone phosphate; Docosahexaenoyl-CoA; Glycerol 3-phosphate; Hydrogen Ion; LPA(14:0/0:0); NAD; NADH; PA(14:0/24:0); Phosphate; TG(14:0/24:0/22:6(4Z,7Z,10Z,13Z,16Z,19Z)); Tetracosanoyl-CoA; Tetradecanoyl-CoA; Water

Reactions and transport:
1. NADH + Dihydroxyacetone phosphate + Hydrogen Ion => NAD + Glycerol 3-phosphate; catalysed by Glycerol-3-phosphate dehydrogenase [NAD(+)], cytoplasmic (GPD1)
2. Tetradecanoyl-CoA + Glycerol 3-phosphate => Coenzyme A + LPA(14:0/0:0); catalysed by Glycerol-3-phosphate acyltransferase 1, mitochondrial (GPAM)
3. Tetracosanoyl-CoA + LPA(14:0/0:0) => Coenzyme A + PA(14:0/24:0); catalysed by 1-acyl-sn-glycerol-3-phosphate acyltransferase alpha (AGPAT1)
4. Water + PA(14:0/24:0) => DG(14:0/24:0/0:0) + Phosphate; catalysed by Phosphatidate phosphatase LPIN1 (LPIN1)
5. Docosahexaenoyl-CoA + DG(14:0/24:0/0:0) => Coenzyme A + TG(14:0/24:0/22:6(4Z,7Z,10Z,13Z,16Z,19Z)); catalysed by Diacylglycerol O-acyltransferase 1 (DGAT1)

Linked pathways:
Glycolysis via Dihydroxyacetone phosphate

References:
PMID 18238778, PMID 21873652, PMID 16214399, PMID 8944226, PMID 24549054, PMID 7772607, PMID 14702039, PMID 17974005